One subsystem of Model Exported from COBRA Toolbox (emilpaulitz/PCM), a genome-scale metabolic model of an organism or community that the file does not name: 7 reactions and 7 genes.

- [PR0101] Isopentenyl_diphosphate + Dimethylallyl_diphosphate + 0.447731 prot_standard => Diphosphate, Pyrophosphate + Geranyl_diphosphate in the chloroplast. dimethylallyltranstransferase_d0 (EC 2.5.1.1), no gene assigned. Rhea 22408, 22409; KEGG R01658; MetaNetX MNXR97512.
- [PR0101] Isopentenyl_diphosphate + Geranyl_diphosphate + 18.377 prot_G00842 => Diphosphate, Pyrophosphate + [PR010301] trans_trans-Farnesyl_diphosphate in the chloroplast. (2E,6E)-farnesyl diphosphate synthase (EC 2.5.1.10), encoded by ATShahdara_3G18980. Rhea 19361, 19362; KEGG R02003; MetaNetX MNXR198625.
- [PR0101] Isopentenyl_diphosphate + Geranyl_diphosphate + 18.233 prot_G00787 => Diphosphate, Pyrophosphate + [PR010301] trans_trans-Farnesyl_diphosphate in the chloroplast. (2E,6E)-farnesyl diphosphate synthase (EC 2.5.1.10), encoded by ATShahdara_3G19000. Rhea 19361, 19362; KEGG R02003; MetaNetX MNXR198625.
- [PR0101] Isopentenyl_diphosphate + Geranyl_diphosphate + 18.2971 prot_G00808 => Diphosphate, Pyrophosphate + [PR010301] trans_trans-Farnesyl_diphosphate in the chloroplast. (2E,6E)-farnesyl diphosphate synthase (EC 2.5.1.10), encoded by ATShahdara_3G19030. Rhea 19361, 19362; KEGG R02003; MetaNetX MNXR198625.
- [PR0101] Isopentenyl_diphosphate + Geranyl_diphosphate + 18.0884 prot_G00720 => Diphosphate, Pyrophosphate + [PR010301] trans_trans-Farnesyl_diphosphate in the chloroplast. (2E,6E)-farnesyl diphosphate synthase (EC 2.5.1.10), encoded by ATShahdara_3G38440. Rhea 19361, 19362; KEGG R02003; MetaNetX MNXR198625.
- [PR0101] Isopentenyl_diphosphate + Geranyl_diphosphate + 18.4019 prot_G00911 => Diphosphate, Pyrophosphate + [PR010301] trans_trans-Farnesyl_diphosphate in the chloroplast. (2E,6E)-farnesyl diphosphate synthase (EC 2.5.1.10), encoded by ATShahdara_3G39530. Rhea 19361, 19362; KEGG R02003; MetaNetX MNXR198625.
- [PR0101] Isopentenyl_diphosphate + Geranyl_diphosphate + 16.606 prot_G00982 + 18.9711 prot_G01096 => Diphosphate, Pyrophosphate + [PR010301] trans_trans-Farnesyl_diphosphate in the chloroplast. (2E,6E)-farnesyl diphosphate synthase (EC 2.5.1.10), encoded by ATShahdara_4G43760 and ATShahdara_4G45400. Rhea 19361, 19362; KEGG R02003; MetaNetX MNXR198625.

Genes: ATShahdara_3G18980, ATShahdara_3G19000, ATShahdara_3G19030, ATShahdara_3G38440, ATShahdara_3G39530, ATShahdara_4G43760, ATShahdara_4G45400

Subsystem: MetaCyc:trans, trans-farnesyl diphosphate biosynthesis